One subsystem of Mus musculus (SchroederLabWSU/ecMMU1868-TPS), a genome-scale metabolic model of Mus musculus: 135 reactions and 4 genes.

reaction | equation | compartment | EC | gene rule | PMID
Tanslocation of 1-alpha,25-Dihydroxyvitamin D3 to nucleus | Calcitriol [cytoplasm] => Calcitriol [nucleus] | several | - | - | -
Transport of GABA | 4-Aminobutanoate [cytoplasm] => 4-Aminobutanoate [nucleus] | several | - | - | -
N-acetylneuraminate nuclear import | N-Acetylneuraminate [cytoplasm] => N-Acetylneuraminate [nucleus] | several | - | - | -
AMP transport via diffusion  cytosol to nucleus | Adenosine Monophosphate [nucleus] => Adenosine Monophosphate [cytoplasm] | several | - | - | -
AMP transport via diffusion  cytosol to nucleus (reversible) | Adenosine Monophosphate [cytoplasm] => Adenosine Monophosphate [nucleus] | several | - | - | -
ATP diffusion in nucleus | Adenosine Triphosphate [cytoplasm] => Adenosine Triphosphate [nucleus] | several | - | - | -
ATP diffusion in nucleus (reversible) | Adenosine Triphosphate [nucleus] => Adenosine Triphosphate [cytoplasm] | several | - | - | -
CMP-Sia nuclear export | Cytidine-5'-Monophosphate-N-Acetyl-Beta-Neuraminate [nucleus] => Cytidine-5'-Monophosphate-N-Acetyl-Beta-Neuraminate [cytoplasm] | several | - | - | -
Coenzyme A transport  nuclear | Coenzyme A [cytoplasm] => Coenzyme A [nucleus] | several | - | - | -
Coenzyme A transport  nuclear (reversible) | Coenzyme A [nucleus] => Coenzyme A [cytoplasm] | several | - | - | -
Hydrogen peroxide nuclear transport | Hydrogen Peroxide [cytoplasm] => Hydrogen Peroxide [nucleus] | several | - | - | -
Hydrogen peroxide nuclear transport (reversible) | Hydrogen Peroxide [nucleus] => Hydrogen Peroxide [cytoplasm] | several | - | - | -
H2O transport  nuclear | Water [nucleus] => Water [cytoplasm] | several | - | - | -
H2O transport  nuclear (reversible) | Water [cytoplasm] => Water [nucleus] | several | - | - | -
HMR 1095 | Proton [cytoplasm] => Proton [nucleus] | several | - | - | -
HMR 1095 (reversible) | Proton [nucleus] => Proton [cytoplasm] | several | - | - | -
Prostaglandin-Endoperoxide Synthase | Proton + Nicotinamide Adenine Dinucleotide Phosphate - Reduced + Oxygen + 0.00363418 prot_Q05769 + Timnodonic Acid C20:5, N-3 => 18R-Hydroxy-5Z,8Z,11Z,14Z,16E-Eicosapentaenoic Acid + Water + Nicotinamide Adenine Dinucleotide Phosphate | cytoplasm | - | Ptgs2 | -
Prostaglandin-Endoperoxide Synthase | Proton + Nicotinamide Adenine Dinucleotide Phosphate - Reduced + Oxygen + 0.0036357 prot_P22437 + Timnodonic Acid C20:5, N-3 => 18R-Hydroxy-5Z,8Z,11Z,14Z,16E-Eicosapentaenoic Acid + Water + Nicotinamide Adenine Dinucleotide Phosphate | cytoplasm | - | Ptgs1 | -
HMR 9674 | Diglyceride [nucleus] => Diglyceride [cytoplasm] | several | - | - | -
NAD transport  nuclear through pores | Nicotinamide Adenine Dinucleotide [nucleus] => Nicotinamide Adenine Dinucleotide [cytoplasm] | several | - | - | -
NAD transport  nuclear through pores (reversible) | Nicotinamide Adenine Dinucleotide [cytoplasm] => Nicotinamide Adenine Dinucleotide [nucleus] | several | - | - | -
Ammonia nuclear transport | Ammonium [cytoplasm] => Ammonium [nucleus] | several | - | - | -
Ammonia nuclear transport (reversible) | Ammonium [nucleus] => Ammonium [cytoplasm] | several | - | - | -
O2 transport (diffusion), nucleus | Oxygen [cytoplasm] => Oxygen [nucleus] | several | - | - | -
O2 transport (diffusion), nucleus (reversible) | Oxygen [nucleus] => Oxygen [cytoplasm] | several | - | - | -
Phosphate transport, nuclear | Orthophosphate [nucleus] => Orthophosphate [cytoplasm] | several | - | - | -
Phosphate transport, nuclear (reversible) | Orthophosphate [cytoplasm] => Orthophosphate [nucleus] | several | - | - | -
UDPgalactose Transport (Nuclear) | Uridine-5'-Diphosphate-D-Galactose [cytoplasm] => Uridine-5'-Diphosphate-D-Galactose [nucleus] | several | - | - | -
Transport reaction | Diphosphate [cytoplasm] => Diphosphate [nucleus] | several | - | - | -
Transport reaction (reversible) | Diphosphate [nucleus] => Diphosphate [cytoplasm] | several | - | - | -
35cGMP nuclear transport | 3,5-Cyclic Guanosine Monophosphate [cytoplasm] => 3,5-Cyclic Guanosine Monophosphate [nucleus] | several | - | - | -
35cGMP nuclear transport (reversible) | 3,5-Cyclic Guanosine Monophosphate [nucleus] => 3,5-Cyclic Guanosine Monophosphate [cytoplasm] | several | - | - | -
Acetyl CoA transport  nuclear | Acetyl Coenzyme A [cytoplasm] => Acetyl Coenzyme A [nucleus] | several | - | - | -
Acetyl CoA transport  nuclear (reversible) | Acetyl Coenzyme A [nucleus] => Acetyl Coenzyme A [cytoplasm] | several | - | - | -
Acetylcholin transport, nuclear trhough pores | Acetylcholine [nucleus] => Acetylcholine [cytoplasm] | several | - | - | -
Acetylcholin transport, nuclear trhough pores (reversible) | Acetylcholine [cytoplasm] => Acetylcholine [nucleus] | several | - | - | -
Biocytin transport, nuclear | Biocytin [cytoplasm] => Biocytin [nucleus] | several | - | - | -
Biocytin transport, nuclear (reversible) | Biocytin [nucleus] => Biocytin [cytoplasm] | several | - | - | -
Biotin transport, nuclear | Biotin [cytoplasm] => Biotin [nucleus] | several | - | - | -
Biotin transport, nuclear (reversible) | Biotin [nucleus] => Biotin [cytoplasm] | several | - | - | -
Ceramide Transport Protei | N-Acylsphingosine [cytoplasm] => N-Acylsphingosine [nucleus] | several | - | - | -
Ceramide Transport Protei (reversible) | N-Acylsphingosine [nucleus] => N-Acylsphingosine [cytoplasm] | several | - | - | -
Choline Phosphate Intracellular Transport | Choline Phosphate [cytoplasm] => Choline Phosphate [nucleus] | several | - | - | -
Choline Phosphate Intracellular Transport (reversible) | Choline Phosphate [nucleus] => Choline Phosphate [cytoplasm] | several | - | - | -
Choline transport, nuclear through pores | Choline [cytoplasm] => Choline [nucleus] | several | - | - | -
Choline transport, nuclear through pores (reversible) | Choline [nucleus] => Choline [cytoplasm] | several | - | - | -
CTP diffusion in nucleus | Cytidine-5'-Triphosphate [cytoplasm] => Cytidine-5'-Triphosphate [nucleus] | several | - | - | -
CTP diffusion in nucleus (reversible) | Cytidine-5'-Triphosphate [nucleus] => Cytidine-5'-Triphosphate [cytoplasm] | several | - | - | -
Cytidine  transport in nucleus | Cytidine [cytoplasm] => Cytidine [nucleus] | several | - | - | -
Cytidine  transport in nucleus (reversible) | Cytidine [nucleus] => Cytidine [cytoplasm] | several | - | - | -
DATP diffusion in nucleus | Deoxyadenosine Triphosphate [cytoplasm] => Deoxyadenosine Triphosphate [nucleus] | several | - | - | -
DATP diffusion in nucleus (reversible) | Deoxyadenosine Triphosphate [nucleus] => Deoxyadenosine Triphosphate [cytoplasm] | several | - | - | -
DCTP diffusion in nucleus | Deoxycytidine-5'-Triphosphate [cytoplasm] => Deoxycytidine-5'-Triphosphate [nucleus] | several | - | - | -
DCTP diffusion in nucleus (reversible) | Deoxycytidine-5'-Triphosphate [nucleus] => Deoxycytidine-5'-Triphosphate [cytoplasm] | several | - | - | -
DGTP diffusion in nucleus | Deoxyguanosine-5'-Triphosphate [cytoplasm] => Deoxyguanosine-5'-Triphosphate [nucleus] | several | - | - | -
DGTP diffusion in nucleus (reversible) | Deoxyguanosine-5'-Triphosphate [nucleus] => Deoxyguanosine-5'-Triphosphate [cytoplasm] | several | - | - | -
DIDP nuclear transport | Deoxyinosine-5'-Diphosphate [cytoplasm] => Deoxyinosine-5'-Diphosphate [nucleus] | several | - | - | -
DIDP nuclear transport (reversible) | Deoxyinosine-5'-Diphosphate [nucleus] => Deoxyinosine-5'-Diphosphate [cytoplasm] | several | - | - | -
DITP nuclear transport | Deoxyinosine-5'-Triphosphate [cytoplasm] => Deoxyinosine-5'-Triphosphate [nucleus] | several | - | - | -
DITP nuclear transport (reversible) | Deoxyinosine-5'-Triphosphate [nucleus] => Deoxyinosine-5'-Triphosphate [cytoplasm] | several | - | - | -
DNAD transport, nuclear trhough pore | Deamino-Nad+ [cytoplasm] => Deamino-Nad+ [nucleus] | several | - | - | -
DNAD transport, nuclear trhough pore (reversible) | Deamino-Nad+ [nucleus] => Deamino-Nad+ [cytoplasm] | several | - | - | -
DTDP nuclear transport | Deoxythymidine-5'-Diphosphate [cytoplasm] => Deoxythymidine-5'-Diphosphate [nucleus] | several | - | - | -
DTDP nuclear transport (reversible) | Deoxythymidine-5'-Diphosphate [nucleus] => Deoxythymidine-5'-Diphosphate [cytoplasm] | several | - | - | -
DTTP diffusion in nucleus | Deoxythymidine-5'-Triphosphate [cytoplasm] => Deoxythymidine-5'-Triphosphate [nucleus] | several | - | - | -
DTTP diffusion in nucleus (reversible) | Deoxythymidine-5'-Triphosphate [nucleus] => Deoxythymidine-5'-Triphosphate [cytoplasm] | several | - | - | -
DUDP nuclear transport | Deoxyuridine-5'-Diphosphate [cytoplasm] => Deoxyuridine-5'-Diphosphate [nucleus] | several | - | - | -
DUDP nuclear transport (reversible) | Deoxyuridine-5'-Diphosphate [nucleus] => Deoxyuridine-5'-Diphosphate [cytoplasm] | several | - | - | -
DUMP nuclear transport | Deoxyuridine-5'-Monophosphate [cytoplasm] => Deoxyuridine-5'-Monophosphate [nucleus] | several | - | - | -
DUMP nuclear transport (reversible) | Deoxyuridine-5'-Monophosphate [nucleus] => Deoxyuridine-5'-Monophosphate [cytoplasm] | several | - | - | -
Deoxyuridine  transport in nucleus | Deoxyuridine [cytoplasm] => Deoxyuridine [nucleus] | several | - | - | -
Deoxyuridine  transport in nucleus (reversible) | Deoxyuridine [nucleus] => Deoxyuridine [cytoplasm] | several | - | - | -
Galactocerebroside Intracellular Transport | D-Galactosyl-N-Acylsphingosine [cytoplasm] => D-Galactosyl-N-Acylsphingosine [nucleus] | several | - | - | -
Galactocerebroside Intracellular Transport (reversible) | D-Galactosyl-N-Acylsphingosine [nucleus] => D-Galactosyl-N-Acylsphingosine [cytoplasm] | several | - | - | -
Transport of Gd1A | N-Acetylneuraminosyl-D-Galactosyl-N-Acetyl-D-Galactosaminyl-(N-Acetylneuraminosyl)-D-Galactosyl-D-Glucosylceramide Dianion [cytoplasm] => N-Acetylneuraminosyl-D-Galactosyl-N-Acetyl-D-Galactosaminyl-(N-Acetylneuraminosyl)-D-Galactosyl-D-Glucosylceramide Dianion [nucleus] | several | - | - | -
Transport of Gd1A | N-Acetylneuraminosyl-D-Galactosyl-N-Acetyl-D-Galactosaminyl-(N-Acetylneuraminosyl)-D-Galactosyl-D-Glucosylceramide Dianion [cytoplasm] + 0.915963 prot_standard [cytoplasm] => Gda1 Hs [nucleus] | several | - | - | -
Transport of Gd1A (reversible) | Gda1 Hs [nucleus] + 0.915963 prot_standard [cytoplasm] => N-Acetylneuraminosyl-D-Galactosyl-N-Acetyl-D-Galactosaminyl-(N-Acetylneuraminosyl)-D-Galactosyl-D-Glucosylceramide Dianion [cytoplasm] | several | - | - | -
GMP nuclear transport | Guanosine-5'-Monophosphate [cytoplasm] => Guanosine-5'-Monophosphate [nucleus] | several | - | - | -
GMP nuclear transport (reversible) | Guanosine-5'-Monophosphate [nucleus] => Guanosine-5'-Monophosphate [cytoplasm] | several | - | - | -
HMR 0984 | Arachidonate [cytoplasm] => Arachidonate [nucleus] | several | - | - | -
HMR 0984 (reversible) | Arachidonate [nucleus] => Arachidonate [cytoplasm] | several | - | - | -
HMR 6617 | Reduced Thioredoxin [cytoplasm] => Reduced Thioredoxin [nucleus] | several | - | - | -
HMR 6617 (reversible) | Reduced Thioredoxin [nucleus] => Reduced Thioredoxin [cytoplasm] | several | - | - | -
HMR 6619 | Oxidized Thioredoxin [cytoplasm] => Oxidized Thioredoxin [nucleus] | several | - | - | -
HMR 6619 (reversible) | Oxidized Thioredoxin [nucleus] => Oxidized Thioredoxin [cytoplasm] | several | - | - | -
HMR 8476 | Deoxycytidine [cytoplasm] + 4.68406 prot_A8VP81 [cytoplasm] => Deoxycytidine [nucleus] | several | - | Slc29a1 | -
HMR 8476 (reversible) | Deoxycytidine [nucleus] + 4.68406 prot_A8VP81 [cytoplasm] => Deoxycytidine [cytoplasm] | several | - | Slc29a1 | -
HMR 8476 | Deoxycytidine [cytoplasm] + 1.14901 prot_A0A494BAC3 [cytoplasm] => Deoxycytidine [nucleus] | several | - | Slc29a2 | -
HMR 8476 (reversible) | Deoxycytidine [nucleus] + 1.14901 prot_A0A494BAC3 [cytoplasm] => Deoxycytidine [cytoplasm] | several | - | Slc29a2 | -
4-hydroxyretinoic acid transport, Nuclear | 4 Hydroxy Retinoic Acid [cytoplasm] => 4 Hydroxy Retinoic Acid [nucleus] | several | - | - | -
4-hydroxyretinoic acid transport, Nuclear (reversible) | 4 Hydroxy Retinoic Acid [nucleus] => 4 Hydroxy Retinoic Acid [cytoplasm] | several | - | - | -
IDP nuclear transport | Inosine-5'-Diphosphate [cytoplasm] => Inosine-5'-Diphosphate [nucleus] | several | - | - | -
IDP nuclear transport (reversible) | Inosine-5'-Diphosphate [nucleus] => Inosine-5'-Diphosphate [cytoplasm] | several | - | - | -
ITP nuclear transport | Iinosine-5'-Triphosphate [cytoplasm] => Iinosine-5'-Triphosphate [nucleus] | several | - | - | -
ITP nuclear transport (reversible) | Iinosine-5'-Triphosphate [nucleus] => Iinosine-5'-Triphosphate [cytoplasm] | several | - | - | -
L-lysine transport, nuclear | L-Lysine [cytoplasm] => L-Lysine [nucleus] | several | - | - | -
L-lysine transport, nuclear (reversible) | L-Lysine [nucleus] => L-Lysine [cytoplasm] | several | - | - | -
Inositol 1,4-bisphosphate nuclear transport (diffusion) | (1R,2R,3R,4R,5R,6S)-2,3,5,6-Tetrahydroxy-4-(Phosphonatooxy)Cyclohexyl Phosphate [cytoplasm] => (1R,2R,3R,4R,5R,6S)-2,3,5,6-Tetrahydroxy-4-(Phosphonatooxy)Cyclohexyl Phosphate [nucleus] | several | - | - | -
Inositol 1,4-bisphosphate nuclear transport (diffusion) (reversible) | (1R,2R,3R,4R,5R,6S)-2,3,5,6-Tetrahydroxy-4-(Phosphonatooxy)Cyclohexyl Phosphate [nucleus] => (1R,2R,3R,4R,5R,6S)-2,3,5,6-Tetrahydroxy-4-(Phosphonatooxy)Cyclohexyl Phosphate [cytoplasm] | several | - | - | -
Inositol 1-phosphate nuclear transport (diffusion) | 1D-Myo-Inositol 1-Phosphate [cytoplasm] => 1D-Myo-Inositol 1-Phosphate [nucleus] | several | - | - | -
Inositol 1-phosphate nuclear transport (diffusion) (reversible) | 1D-Myo-Inositol 1-Phosphate [nucleus] => 1D-Myo-Inositol 1-Phosphate [cytoplasm] | several | - | - | -
Inositol hexakisphosphate nuclear transport  diffusion | Myo-Inositol Hexakisphosphate [cytoplasm] => Myo-Inositol Hexakisphosphate [nucleus] | several | - | - | -
Inositol hexakisphosphate nuclear transport  diffusion (reversible) | Myo-Inositol Hexakisphosphate [nucleus] => Myo-Inositol Hexakisphosphate [cytoplasm] | several | - | - | -
NICRNT transport, nuclear trhough pore | Nicotinate D-Ribonucleotide [cytoplasm] => Nicotinate D-Ribonucleotide [nucleus] | several | - | - | -
NICRNT transport, nuclear trhough pore (reversible) | Nicotinate D-Ribonucleotide [nucleus] => Nicotinate D-Ribonucleotide [cytoplasm] | several | - | - | -
NMN transport, nuclear trhough pore | Nicotinamide Ribotide [cytoplasm] => Nicotinamide Ribotide [nucleus] | several | - | - | -
NMN transport, nuclear trhough pore (reversible) | Nicotinamide Ribotide [nucleus] => Nicotinamide Ribotide [cytoplasm] | several | - | - | -
Superoxide anion transport via diffusion (nucleus) | Superoxide [cytoplasm] => Superoxide [nucleus] | several | - | - | -
Superoxide anion transport via diffusion (nucleus) (reversible) | Superoxide [nucleus] => Superoxide [cytoplasm] | several | - | - | -
4-oxo-retinoic acid transport, Nuclear | 4-Oxo-13-Cis-Retinoate [cytoplasm] => 4-Oxo-13-Cis-Retinoate [nucleus] | several | - | - | -
4-oxo-retinoic acid transport, Nuclear (reversible) | 4-Oxo-13-Cis-Retinoate [nucleus] => 4-Oxo-13-Cis-Retinoate [cytoplasm] | several | - | - | -
13-cis-4-oxo-retinoic acid transport, Nuclear | 13-Cis-Oxo-Retinoic Acid [cytoplasm] => 13-Cis-Oxo-Retinoic Acid [nucleus] | several | - | - | -
13-cis-4-oxo-retinoic acid transport, Nuclear (reversible) | 13-Cis-Oxo-Retinoic Acid [nucleus] => 13-Cis-Oxo-Retinoic Acid [cytoplasm] | several | - | - | -
Phosphatidylinositol 4,5-bisphosphate nuclear transport (diffusion) | Phosphatidylinositol 4,5-Bisphosphate [cytoplasm] => Phosphatidylinositol 4,5-Bisphosphate [nucleus] | several | - | - | -
Phosphatidylinositol 4,5-bisphosphate nuclear transport (diffusion) (reversible) | Phosphatidylinositol 4,5-Bisphosphate [nucleus] => Phosphatidylinositol 4,5-Bisphosphate [cytoplasm] | several | - | - | -
Phosphatidylinositol 4-phosphate nuclear transport (diffusion) | 1-Phosphatidyl-1D-Myo-Inositol 4-Phosphate [cytoplasm] => 1-Phosphatidyl-1D-Myo-Inositol 4-Phosphate [nucleus] | several | - | - | -
Phosphatidylinositol 4-phosphate nuclear transport (diffusion) (reversible) | 1-Phosphatidyl-1D-Myo-Inositol 4-Phosphate [nucleus] => 1-Phosphatidyl-1D-Myo-Inositol 4-Phosphate [cytoplasm] | several | - | - | -
Phosphatidylinositol nuclear transport (diffusion) | 1-Phosphatidyl-1D-Myo-Inositol [cytoplasm] => 1-Phosphatidyl-1D-Myo-Inositol [nucleus] | several | - | - | -
Phosphatidylinositol nuclear transport (diffusion) (reversible) | 1-Phosphatidyl-1D-Myo-Inositol [nucleus] => 1-Phosphatidyl-1D-Myo-Inositol [cytoplasm] | several | - | - | -
Phosphatidate transport, nuclear | Phosphatidate [cytoplasm] => Phosphatidate [nucleus] | several | - | - | -
Phosphatidate transport, nuclear (reversible) | Phosphatidate [nucleus] => Phosphatidate [cytoplasm] | several | - | - | -
5-diphosphatidylinositol pentakisphosphate nuclear transport (diffusion) | 5-Diphosphoinositol Pentakisphosphate [cytoplasm] => 5-Diphosphoinositol Pentakisphosphate [nucleus] | several | - | - | -
5-diphosphatidylinositol pentakisphosphate nuclear transport (diffusion) (reversible) | 5-Diphosphoinositol Pentakisphosphate [nucleus] => 5-Diphosphoinositol Pentakisphosphate [cytoplasm] | several | - | - | -
Retinoate transport, nuclear | All-Trans-Retinoate [cytoplasm] => All-Trans-Retinoate [nucleus] | several | - | - | -
Retinoate transport, nuclear (reversible) | All-Trans-Retinoate [nucleus] => All-Trans-Retinoate [cytoplasm] | several | - | - | -
13-cis-retinoic acid transport, nuclear | 13-Cis-Retinoate [cytoplasm] => 13-Cis-Retinoate [nucleus] | several | - | - | -
13-cis-retinoic acid transport, nuclear (reversible) | 13-Cis-Retinoate [nucleus] => 13-Cis-Retinoate [cytoplasm] | several | - | - | -
Sphinganine Intracellular Transport | Sphinganine [cytoplasm] => Sphinganine [nucleus] | several | - | - | -
Sphinganine Intracellular Transport (reversible) | Sphinganine [nucleus] => Sphinganine [cytoplasm] | several | - | - | -
Sphingosine Intracellular Transport | Sphingosine [cytoplasm] => Sphingosine [nucleus] | several | - | - | -
Sphingosine Intracellular Transport (reversible) | Sphingosine [nucleus] => Sphingosine [cytoplasm] | several | - | - | -
UTP diffusion in nucleus | Uridine-5'-TrIphosphate [cytoplasm] => Uridine-5'-TrIphosphate [nucleus] | several | - | - | -
UTP diffusion in nucleus (reversible) | Uridine-5'-TrIphosphate [nucleus] => Uridine-5'-TrIphosphate [cytoplasm] | several | - | - | -
Uridine  transport in nucleus | Uridine [cytoplasm] => Uridine [nucleus] | several | - | - | -
Uridine  transport in nucleus (reversible) | Uridine [nucleus] => Uridine [cytoplasm] | several | - | - | -

Genes: Ptgs2, Ptgs1, Slc29a1, Slc29a2

Subsystem: Transport, nuclear